Biosynthesis of cofactors - Acinetobacter sp. TTH0-4 (part 1 of 2)
KEGG pathway att01240
Organism: Acinetobacter sp. TTH0-4 (Prokaryotes > Bacteria > other Gammaproteobacteria > Acinetobacter)
Projected from a reference pathway through KEGG orthologs, so not all of it need apply to this organism.
Only part of this genome's gene assignments is listed here.
Class: Pathway map

Pimeloyl-ACP biosynthesis, BioC-BioH pathway, malonyl-ACP => pimeloyl-ACP (module M00572, complete in this genome)
1) Malonyl-[acyl-carrier protein] => Malonyl-[acp] methyl ester. S-Adenosyl-L-methionine + Malonyl-[acyl-carrier protein] <=> S-Adenosyl-L-homocysteine + Malonyl-[acp] methyl ester (R09543, EC 2.1.1.197). Catalysed by malonyl-CoA O-methyltransferase: AMQ28_04845.
2) Malonyl-[acp] methyl ester => 3-Ketoglutaryl-[acp] methyl ester. Malonyl-[acp] methyl ester + Malonyl-[acyl-carrier protein] <=> 3-Ketoglutaryl-[acp] methyl ester + CO2 + Acyl-carrier protein (R10115, EC 2.3.1.41). Catalysed by 3-oxoacyl-[acyl-carrier-protein] synthase I: AMQ28_11415.
3) 3-Ketoglutaryl-[acp] methyl ester => 3-Hydroxyglutaryl-[acp] methyl ester. 3-Ketoglutaryl-[acp] methyl ester + NADPH + H+ <=> 3-Hydroxyglutaryl-[acp] methyl ester + NADP+ (R10116, EC 1.1.1.100). Catalysed by 3-oxoacyl-[acyl-carrier protein] reductase: fabG (AMQ28_01505), AMQ28_04790, AMQ28_11760.
4) 3-Hydroxyglutaryl-[acp] methyl ester => Enoylglutaryl-[acp] methyl ester. 3-Hydroxyglutaryl-[acp] methyl ester <=> Enoylglutaryl-[acp] methyl ester + H2O (R10117, EC 4.2.1.59). Catalysed by 3-hydroxyacyl-[acyl-carrier-protein] dehydratase: AMQ28_13865.
5) Enoylglutaryl-[acp] methyl ester => Glutaryl-[acp] methyl ester. Enoylglutaryl-[acp] methyl ester + NADPH + H+ <=> Glutaryl-[acp] methyl ester + NADP+ (R10118, EC 1.3.1.10). Catalysed by enoyl-[acyl-carrier protein] reductase I: AMQ28_05335.
6) Glutaryl-[acp] methyl ester => 3-Ketopimeloyl-[acp] methyl ester. Glutaryl-[acp] methyl ester + Malonyl-[acyl-carrier protein] <=> 3-Ketopimeloyl-[acp] methyl ester + CO2 + Acyl-carrier protein (R10119, EC 2.3.1.41). Catalysed by 3-oxoacyl-[acyl-carrier-protein] synthase I: AMQ28_11415.
7) 3-Ketopimeloyl-[acp] methyl ester => 3-Hydroxypimeloyl-[acp] methyl ester. 3-Ketopimeloyl-[acp] methyl ester + NADPH + H+ <=> 3-Hydroxypimeloyl-[acp] methyl ester + NADP+ (R10120, EC 1.1.1.100). Catalysed by 3-oxoacyl-[acyl-carrier protein] reductase: fabG, AMQ28_04790, AMQ28_11760.
8) 3-Hydroxypimeloyl-[acp] methyl ester => Enoylpimeloyl-[acp] methyl ester. 3-Hydroxypimeloyl-[acp] methyl ester <=> Enoylpimeloyl-[acp] methyl ester + H2O (R10121, EC 4.2.1.59). Catalysed by 3-hydroxyacyl-[acyl-carrier-protein] dehydratase: AMQ28_13865.
9) Enoylpimeloyl-[acp] methyl ester => Pimeloyl-[acyl-carrier protein] methyl ester. Enoylpimeloyl-[acp] methyl ester + NADPH + H+ <=> Pimeloyl-[acyl-carrier protein] methyl ester + NADP+ (R10122, EC 1.3.1.10). Catalysed by enoyl-[acyl-carrier protein] reductase I: AMQ28_05335.
10) Pimeloyl-[acyl-carrier protein] methyl ester => Pimeloyl-[acyl-carrier protein]. Pimeloyl-[acyl-carrier protein] methyl ester + H2O <=> Pimeloyl-[acyl-carrier protein] + Methanol (R09725, EC 3.1.1.85). Catalysed by pimeloyl-[acyl-carrier protein] methyl ester esterase: AMQ28_04860.

Heme biosynthesis, plants and bacteria, glutamate => heme (module M00121, complete in this genome)
1) L-Glutamate => L-Glutamyl-tRNA(Glu). tRNA(Glu) + L-Glutamate + ATP <=> L-Glutamyl-tRNA(Glu) + Diphosphate + AMP (R05578, EC 6.1.1.17). Catalysed by glutamyl-tRNA synthetase: AMQ28_09660.
2) L-Glutamyl-tRNA(Glu) => (S)-4-Amino-5-oxopentanoate. L-Glutamyl-tRNA(Glu) + NADPH + H+ <=> (S)-4-Amino-5-oxopentanoate + tRNA(Glu) + NADP+ (R04109, EC 1.2.1.70). Catalysed by glutamyl-tRNA reductase: AMQ28_12120.
3) (S)-4-Amino-5-oxopentanoate => 5-Aminolevulinate. 5-Aminolevulinate <=> (S)-4-Amino-5-oxopentanoate (R02272, EC 5.4.3.8). Catalysed by glutamate-1-semialdehyde 2,1-aminomutase: AMQ28_02075.
4) 5-Aminolevulinate => Porphobilinogen. 2 5-Aminolevulinate <=> Porphobilinogen + 2 H2O (R00036, EC 4.2.1.24). Catalysed by porphobilinogen synthase: AMQ28_04405.
5) Porphobilinogen => Hydroxymethylbilane. 4 Porphobilinogen + H2O <=> Hydroxymethylbilane + 4 Ammonia (R00084, EC 2.5.1.61). Catalysed by hydroxymethylbilane synthase: AMQ28_09310.
6) Hydroxymethylbilane => Uroporphyrinogen III. Hydroxymethylbilane <=> Uroporphyrinogen III + H2O (R03165, EC 4.2.1.75). Catalysed by uroporphyrinogen-III synthase: AMQ28_09315.
7) Uroporphyrinogen III => Coproporphyrinogen III. Uroporphyrinogen III <=> Coproporphyrinogen III + 4 CO2 (R03197, EC 4.1.1.37). Catalysed by uroporphyrinogen decarboxylase: AMQ28_12710.
8) Coproporphyrinogen III => Protoporphyrinogen IX. Coproporphyrinogen III + Oxygen <=> Protoporphyrinogen IX + 2 CO2 + 2 H2O (R03220, EC 1.3.3.3). Catalysed by coproporphyrinogen III oxidase: AMQ28_10050.
9) Protoporphyrinogen IX => Protoporphyrin. Reaction R03222 or R09489 or R12605.
10) Protoporphyrin => Heme. Protoporphyrin + Fe2+ <=> Heme + 2 H+ (R00310, EC 4.98.1.1). Catalysed by protoporphyrin/coproporphyrin ferrochelatase: AMQ28_06365.

Siroheme biosynthesis, glutamyl-tRNA => siroheme (module M00846, complete in this genome)
1) L-Glutamyl-tRNA(Glu) => (S)-4-Amino-5-oxopentanoate. Reaction R04109 (AMQ28_12120), as in step 2 of module M00121.
2) (S)-4-Amino-5-oxopentanoate => 5-Aminolevulinate. Reaction R02272 (AMQ28_02075), as in step 3 of module M00121.
3) 5-Aminolevulinate => Porphobilinogen. Reaction R00036 (AMQ28_04405), as in step 4 of module M00121.
4) Porphobilinogen => Hydroxymethylbilane. Reaction R00084 (AMQ28_09310), as in step 5 of module M00121.
5) Hydroxymethylbilane => Uroporphyrinogen III. Reaction R03165 (AMQ28_09315), as in step 6 of module M00121.
6) Uroporphyrinogen III => Precorrin 2. 2 S-Adenosyl-L-methionine + Uroporphyrinogen III <=> 2 S-Adenosyl-L-homocysteine + Precorrin 2 (R03194, EC 2.1.1.107). Catalysed by uroporphyrin-III C-methyltransferase / precorrin-2 dehydrogenase / sirohydrochlorin ferrochelatase: AMQ28_12000.
7) Precorrin 2 => Sirohydrochlorin. Precorrin 2 + NAD+ <=> Sirohydrochlorin + NADH + H+ (R03947, EC 1.3.1.76). Catalysed by uroporphyrin-III C-methyltransferase / precorrin-2 dehydrogenase / sirohydrochlorin ferrochelatase: AMQ28_12000.
8) Sirohydrochlorin => Siroheme. Siroheme + 2 H+ <=> Fe2+ + Sirohydrochlorin (R02864, EC 4.99.1.4). Catalysed by uroporphyrin-III C-methyltransferase / precorrin-2 dehydrogenase / sirohydrochlorin ferrochelatase: AMQ28_12000.

Tetrahydrofolate biosynthesis, GTP => THF (module M00126, complete in this genome)
1) GTP => Formamidopyrimidine nucleoside triphosphate. GTP + H2O <=> Formamidopyrimidine nucleoside triphosphate (R00428, EC 3.5.4.16). Catalysed by GTP cyclohydrolase IA: AMQ28_12735.
2) Formamidopyrimidine nucleoside triphosphate => 2,5-Diaminopyrimidine nucleoside triphosphate. Formamidopyrimidine nucleoside triphosphate + H2O <=> 2,5-Diaminopyrimidine nucleoside triphosphate + Formate (R05046, EC 3.5.4.16). Catalysed by GTP cyclohydrolase IA: AMQ28_12735.
3) 2,5-Diaminopyrimidine nucleoside triphosphate <=> 2,5-Diamino-6-(5'-triphosphoryl-3',4'-trihydroxy-2'-oxopentyl)-amino-4-oxopyrimidine (R05048, EC 3.5.4.16). Catalysed by GTP cyclohydrolase IA: AMQ28_12735.
4) 2,5-Diamino-6-(5'-triphosphoryl-3',4'-trihydroxy-2'-oxopentyl)-amino-4-oxopyrimidine => 7,8-Dihydroneopterin 3'-triphosphate. 7,8-Dihydroneopterin 3'-triphosphate + H2O <=> 2,5-Diamino-6-(5'-triphosphoryl-3',4'-trihydroxy-2'-oxopentyl)-amino-4-oxopyrimidine (R04639, EC 3.5.4.16). Catalysed by GTP cyclohydrolase IA: AMQ28_12735.
5) 7,8-Dihydroneopterin 3'-triphosphate => Dihydroneopterin phosphate. Reaction R04638.
6) Dihydroneopterin phosphate => 7,8-Dihydroneopterin. Reaction R04621.
Alternative to steps 5-6: 7,8-Dihydroneopterin 3'-triphosphate => 7,8-Dihydroneopterin. 7,8-Dihydroneopterin 3'-triphosphate + 3 H2O <=> 7,8-Dihydroneopterin + 3 Orthophosphate (R04620, EC 3.1.3.1). Catalysed by alkaline phosphatase D: AMQ28_03695.
7) 7,8-Dihydroneopterin => 6-(Hydroxymethyl)-7,8-dihydropterin. 7,8-Dihydroneopterin <=> Glycolaldehyde + 6-(Hydroxymethyl)-7,8-dihydropterin (R03504, EC 4.1.2.25). Catalysed by 7,8-dihydroneopterin aldolase/epimerase/oxygenase: AMQ28_01280.
8) 6-(Hydroxymethyl)-7,8-dihydropterin => 6-Hydroxymethyl-7,8-dihydropterin diphosphate. ATP + 6-(Hydroxymethyl)-7,8-dihydropterin <=> AMP + 6-Hydroxymethyl-7,8-dihydropterin diphosphate (R03503, EC 2.7.6.3). Catalysed by 2-amino-4-hydroxy-6-hydroxymethyldihydropteridine diphosphokinase: AMQ28_05715.
9) From the product of step 7: 6-(Hydroxymethyl)-7,8-dihydropterin => Dihydropteroate. 6-(Hydroxymethyl)-7,8-dihydropterin + 4-Aminobenzoate <=> Dihydropteroate + H2O (R03066, EC 2.5.1.15). Catalysed by dihydropteroate synthase: folP (AMQ28_03710).
10) From the product of step 8: 6-Hydroxymethyl-7,8-dihydropterin diphosphate => Dihydropteroate. 6-Hydroxymethyl-7,8-dihydropterin diphosphate + 4-Aminobenzoate <=> Diphosphate + Dihydropteroate (R03067, EC 2.5.1.15). Catalysed by dihydropteroate synthase: folP.
11) Dihydropteroate => Dihydrofolate. ATP + Dihydropteroate + L-Glutamate <=> ADP + Orthophosphate + Dihydrofolate (R02237, EC 6.3.2.12, 6.3.2.17). Catalysed by dihydrofolate synthase / folylpolyglutamate synthase: AMQ28_11105.
12) Dihydrofolate <=> Tetrahydrofolate. Tetrahydrofolate + NAD+ <=> Dihydrofolate + NADH + H+ (R00936, EC 1.5.1.3). Catalysed by dihydrofolate reductase: AMQ28_05885. Alternatively: Tetrahydrofolate + NADP+ <=> Dihydrofolate + NADPH + H+ (R00939, EC 1.5.1.3). Catalysed by dihydrofolate reductase: AMQ28_05885.

Pyrimidine ribonucleotide biosynthesis, UMP => UDP/UTP,CDP/CTP (module M00052, complete in this genome)
1) UMP <=> UDP. ATP + UMP <=> ADP + UDP (R00158, EC 2.7.4.22). Catalysed by uridylate kinase: AMQ28_13820.
2) UDP <=> UTP. ATP + UDP <=> ADP + UTP (R00156, EC 2.7.4.6). Catalysed by nucleoside-diphosphate kinase: AMQ28_05780.
3) UTP => CTP. ATP + UTP + Ammonia <=> ADP + Orthophosphate + CTP (R00571, EC 6.3.4.2). Catalysed by CTP synthase: pyrG (AMQ28_14240). Alternatively: ATP + UTP + L-Glutamine + H2O <=> ADP + Orthophosphate + CTP + L-Glutamate (R00573, EC 6.3.4.2). Catalysed by CTP synthase: pyrG.
4) CTP <=> CDP. ATP + CDP <=> ADP + CTP (R00570, EC 2.7.4.6). Catalysed by nucleoside-diphosphate kinase: AMQ28_05780.

Coenzyme A biosynthesis, pantothenate => CoA (module M00120, complete in this genome)
1) Pantothenate => D-4'-Phosphopantothenate. ATP + Pantothenate <=> ADP + D-4'-Phosphopantothenate (R03018, EC 2.7.1.33). Catalysed by type III pantothenate kinase: AMQ28_04970.
2) D-4'-Phosphopantothenate => (R)-4'-Phosphopantothenoyl-L-cysteine. CTP + D-4'-Phosphopantothenate + L-Cysteine <=> CMP + Diphosphate + (R)-4'-Phosphopantothenoyl-L-cysteine (R04231, EC 6.3.2.5). Catalysed by phosphopantothenoylcysteine decarboxylase / phosphopantothenate---cysteine ligase: AMQ28_10625.
3) (R)-4'-Phosphopantothenoyl-L-cysteine => Pantetheine 4'-phosphate. (R)-4'-Phosphopantothenoyl-L-cysteine <=> Pantetheine 4'-phosphate + CO2 (R03269, EC 4.1.1.36). Catalysed by phosphopantothenoylcysteine decarboxylase / phosphopantothenate---cysteine ligase: AMQ28_10625.
4) Pantetheine 4'-phosphate => Dephospho-CoA. ATP + Pantetheine 4'-phosphate <=> Diphosphate + Dephospho-CoA (R03035, EC 2.7.7.3). Catalysed by pantetheine-phosphate adenylyltransferase: AMQ28_12155.
5) Dephospho-CoA => CoA. ATP + Dephospho-CoA <=> ADP + CoA (R00130, EC 2.7.1.24). Catalysed by dephospho-CoA kinase: AMQ28_06635.

Biotin biosynthesis, pimeloyl-ACP/CoA => biotin (module M00123, complete in this genome)
1) Pimeloyl-[acyl-carrier protein] => 8-Amino-7-oxononanoate. Pimeloyl-[acyl-carrier protein] + L-Alanine <=> 8-Amino-7-oxononanoate + Acyl-carrier protein + CO2 (R10124, EC 2.3.1.47). Catalysed by 8-amino-7-oxononanoate synthase: AMQ28_04850.
2) New starting compound: Pimeloyl-CoA => 8-Amino-7-oxononanoate. Pimeloyl-CoA + L-Alanine <=> 8-Amino-7-oxononanoate + CoA + CO2 (R03210, EC 2.3.1.47). Catalysed by 8-amino-7-oxononanoate synthase: AMQ28_04850.
3) 8-Amino-7-oxononanoate => 7,8-Diaminononanoate. S-Adenosyl-L-methionine + 8-Amino-7-oxononanoate <=> S-Adenosyl-4-methylthio-2-oxobutanoate + 7,8-Diaminononanoate (R03231, EC 2.6.1.62). Catalysed by adenosylmethionine---8-amino-7-oxononanoate aminotransferase: AMQ28_04855.
4) 7,8-Diaminononanoate => Dethiobiotin. ATP + 7,8-Diaminononanoate + CO2 <=> ADP + Orthophosphate + Dethiobiotin (R03182, EC 6.3.3.3). Catalysed by dethiobiotin synthetase: AMQ28_04840.
5) Dethiobiotin => Biotin. Dethiobiotin + Sulfur donor + 2 S-Adenosyl-L-methionine + 2 e- + 2 H+ <=> Biotin + 2 L-Methionine + 2 5'-Deoxyadenosine (R01078, EC 2.8.1.6). Catalysed by biotin synthase: AMQ28_13440.

Adenine ribonucleotide biosynthesis, IMP => ADP,ATP (module M00049, complete in this genome)
1) IMP => N6-(1,2-Dicarboxyethyl)-AMP. GTP + IMP + L-Aspartate <=> GDP + Orthophosphate + N6-(1,2-Dicarboxyethyl)-AMP (R01135, EC 6.3.4.4). Catalysed by adenylosuccinate synthase: AMQ28_02385.
2) N6-(1,2-Dicarboxyethyl)-AMP => AMP. N6-(1,2-Dicarboxyethyl)-AMP <=> Fumarate + AMP (R01083, EC 4.3.2.2). Catalysed by adenylosuccinate lyase: AMQ28_02755.
3) AMP => ADP. ATP + AMP <=> 2 ADP (R00127, EC 2.7.4.3). Catalysed by adenylate kinase: AMQ28_12405.
4) ADP => ATP. ATP + NDP <=> ADP + Nucleoside triphosphate (R00331, EC 2.7.4.6). Catalysed by nucleoside-diphosphate kinase: AMQ28_05780.

Lipoic acid biosynthesis, plants and bacteria, octanoyl-ACP => dihydrolipoyl-E2/H (module M00881, complete in this genome)
1) Octanoyl-[acp] => [Lipoyl-carrier protein E2]-N6-octanoyl-L-lysine. Octanoyl-[acp] + Lipoyl-carrier protein E2 <=> [Lipoyl-carrier protein E2]-N6-octanoyl-L-lysine + Acyl-carrier protein (R12427, EC 2.3.1.181). Catalysed by lipoyl(octanoyl) transferase: AMQ28_12025.
2) [Lipoyl-carrier protein E2]-N6-octanoyl-L-lysine => Enzyme N6-(dihydrolipoyl)lysine. [Lipoyl-carrier protein E2]-N6-octanoyl-L-lysine + [Fe-S] cluster scaffold protein carrying a [4Fe-4S]2+ cluster + 2 S-Adenosyl-L-methionine + 2 Reduced [2Fe-2S] ferredoxin + 8 H+ <=> Enzyme N6-(dihydrolipoyl)lysine + [Fe-S] cluster scaffold protein + 2 Hydrogen sulfide + 4 Fe2+ + 2 L-Methionine + 2 5'-Deoxyadenosine + 2 Oxidized [2Fe-2S] ferredoxin (R12423, EC 2.8.1.8). Catalysed by lipoyl synthase: AMQ28_02905.
3) From the substrate of step 1: Octanoyl-[acp] => [Glycine cleavage system H]-N6-octanoyl-L-lysine. Octanoyl-[acp] + Glycine cleavage system H <=> [Glycine cleavage system H]-N6-octanoyl-L-lysine + Acyl-carrier protein (R12428, EC 2.3.1.181). Catalysed by lipoyl(octanoyl) transferase: AMQ28_12025.
4) [Glycine cleavage system H]-N6-octanoyl-L-lysine => Dihydrolipoylprotein. [Glycine cleavage system H]-N6-octanoyl-L-lysine + [Fe-S] cluster scaffold protein carrying a [4Fe-4S]2+ cluster + 2 S-Adenosyl-L-methionine + 2 Reduced [2Fe-2S] ferredoxin + 8 H+ <=> Dihydrolipoylprotein + [Fe-S] cluster scaffold protein + 2 Hydrogen sulfide + 4 Fe2+ + 2 L-Methionine + 2 5'-Deoxyadenosine + 2 Oxidized [2Fe-2S] ferredoxin (R12424, EC 2.8.1.8). Catalysed by lipoyl synthase: AMQ28_02905.

Glutathione biosynthesis, glutamate => glutathione (module M00118, complete in this genome)
1) L-Glutamate => gamma-L-Glutamyl-L-cysteine. ATP + L-Glutamate + L-Cysteine <=> ADP + Orthophosphate + gamma-L-Glutamyl-L-cysteine (R00894, EC 6.3.2.2). Catalysed by glutamate---cysteine ligase: AMQ28_08495.
2) gamma-L-Glutamyl-L-cysteine => Glutathione. ATP + gamma-L-Glutamyl-L-cysteine + Glycine <=> ADP + Orthophosphate + Glutathione (R00497, EC 6.3.2.3). Catalysed by glutathione synthase: AMQ28_08605.

Riboflavin biosynthesis, plants and bacteria, GTP => riboflavin/FMN/FAD (module M00125, partly present)
1) GTP => 2,5-Diamino-6-(5-phospho-D-ribosylamino)pyrimidin-4(3H)-one. GTP + 4 H2O <=> Formate + 2,5-Diamino-6-(5-phospho-D-ribosylamino)pyrimidin-4(3H)-one + 2 Orthophosphate (R00425, EC 3.5.4.25). Catalysed by GTP cyclohydrolase II: AMQ28_10055; 3,4-dihydroxy 2-butanone 4-phosphate synthase / GTP cyclohydrolase II: AMQ28_07640.
2) 2,5-Diamino-6-(5-phospho-D-ribosylamino)pyrimidin-4(3H)-one => 5-Amino-6-(5'-phosphoribosylamino)uracil. 2,5-Diamino-6-(5-phospho-D-ribosylamino)pyrimidin-4(3H)-one + H2O <=> 5-Amino-6-(5'-phosphoribosylamino)uracil + Ammonia (R03459, EC 3.5.4.26). Catalysed by diaminohydroxyphosphoribosylaminopyrimidine deaminase / 5-amino-6-(5-phosphoribosylamino)uracil reductase: AMQ28_06860.
3) 5-Amino-6-(5'-phosphoribosylamino)uracil => 5-Amino-6-(5'-phospho-D-ribitylamino)uracil. 5-Amino-6-(5'-phospho-D-ribitylamino)uracil + NADP+ <=> 5-Amino-6-(5'-phosphoribosylamino)uracil + NADPH + H+ (R03458, EC 1.1.1.193). Catalysed by diaminohydroxyphosphoribosylaminopyrimidine deaminase / 5-amino-6-(5-phosphoribosylamino)uracil reductase: AMQ28_06860.
4) 5-Amino-6-(5'-phospho-D-ribitylamino)uracil => 5-Amino-6-(1-D-ribitylamino)uracil. Reaction R07280.
5) New starting compound: D-Ribulose 5-phosphate => L-3,4-Dihydroxybutan-2-one 4-phosphate. D-Ribulose 5-phosphate <=> L-3,4-Dihydroxybutan-2-one 4-phosphate + Formate (R07281, EC 4.1.99.12). Catalysed by 3,4-dihydroxy 2-butanone 4-phosphate synthase / GTP cyclohydrolase II: AMQ28_07640.
6) 5-Amino-6-(1-D-ribitylamino)uracil + L-3,4-Dihydroxybutan-2-one 4-phosphate => 6,7-Dimethyl-8-(D-ribityl)lumazine. 5-Amino-6-(1-D-ribitylamino)uracil + L-3,4-Dihydroxybutan-2-one 4-phosphate <=> 6,7-Dimethyl-8-(D-ribityl)lumazine + 2 H2O + Orthophosphate (R04457, EC 2.5.1.78). Catalysed by 6,7-dimethyl-8-ribityllumazine synthase: ribH (AMQ28_07645).
7) 6,7-Dimethyl-8-(D-ribityl)lumazine => Riboflavin. 2 6,7-Dimethyl-8-(D-ribityl)lumazine <=> Riboflavin + 5-Amino-6-(1-D-ribitylamino)uracil (R00066, EC 2.5.1.9). Catalysed by riboflavin synthase: AMQ28_06850.
8) Riboflavin => FMN. ATP + Riboflavin <=> ADP + FMN (R00549, EC 2.7.1.26). Catalysed by riboflavin kinase / FMN adenylyltransferase: AMQ28_08250.
9) FMN => FAD. ATP + FMN <=> Diphosphate + FAD (R00161, EC 2.7.7.2). Catalysed by riboflavin kinase / FMN adenylyltransferase: AMQ28_08250.

Ubiquinone biosynthesis, prokaryotes, chorismate (+ polyprenyl-PP) => ubiquinol (module M00117, partly present)
1) Chorismate <=> 4-Hydroxybenzoate. 4-Hydroxybenzoate + Pyruvate <=> Chorismate (R01302, EC 4.1.3.40). Catalysed by chorismate lyase: AMQ28_12775.
2) 4-Hydroxybenzoate + all-trans-Polyprenyl diphosphate => 4-Hydroxy-3-polyprenylbenzoate. all-trans-Polyprenyl diphosphate + 4-Hydroxybenzoate <=> 4-Hydroxy-3-polyprenylbenzoate + Diphosphate (R05000, EC 2.5.1.39). Catalysed by 4-hydroxybenzoate polyprenyltransferase: ubiA (AMQ28_12780).
3) 4-Hydroxy-3-polyprenylbenzoate => 2-Polyprenylphenol. Reaction R04985.
4) 2-Polyprenylphenol => 2-Polyprenyl-6-hydroxyphenol. 2-Polyprenylphenol + NADPH + H+ + Oxygen <=> 2-Polyprenyl-6-hydroxyphenol + NADP+ + H2O (R08768, EC 1.14.13.240). Catalysed by 2-polyprenylphenol 6-hydroxylase: AMQ28_12530.
5) 2-Polyprenyl-6-hydroxyphenol => 2-Polyprenyl-6-methoxyphenol. 2-Polyprenyl-6-hydroxyphenol + S-Adenosyl-L-methionine <=> 2-Polyprenyl-6-methoxyphenol + S-Adenosyl-L-homocysteine (R08769, EC 2.1.1.222). Catalysed by 2-polyprenyl-6-hydroxyphenyl methylase / 3-demethylubiquinone-9 3-methyltransferase: AMQ28_08335.
6) 2-Polyprenyl-6-methoxyphenol => 2-Methoxy-6-all-trans-polyprenyl-1,4-benzoquinol. 2-Polyprenyl-6-methoxyphenol + Oxygen <=> 2-Methoxy-6-all-trans-polyprenyl-1,4-benzoquinol + H2O (R12658, EC 1.14.13.-). Catalysed by 2-octaprenyl-6-methoxyphenol hydroxylase: AMQ28_12525.
7) 2-Methoxy-6-all-trans-polyprenyl-1,4-benzoquinol => 5-Methoxy-2-methyl-3-(all-trans-polyprenyl)benzene-1,4-diol. S-Adenosyl-L-methionine + 2-Methoxy-6-all-trans-polyprenyl-1,4-benzoquinol <=> S-Adenosyl-L-homocysteine + 5-Methoxy-2-methyl-3-(all-trans-polyprenyl)benzene-1,4-diol (R09737, EC 2.1.1.201). Catalysed by demethylmenaquinone methyltransferase / 2-methoxy-6-polyprenyl-1,4-benzoquinol methylase: AMQ28_06510.
